Pyrimidine metabolism in Lachnospiraceae bacterium AD3010
Subsystem of 1410621.0 (lanl/friendlyNets), a genome-scale metabolic model of Lachnospiraceae bacterium AD3010. It holds 52 reactions and 31 genes.
The model file names no subsystems; reactions are grouped by the subsystem or pathway that their identifiers have in BiGG, VMH, KEGG or MetaCyc, so a group may be only a fragment of its pathway.

- ATP + CMP + H+ <=> ADP + CDP in the cytosol. ATP:CMP phosphotransferase (EC 2.7.4.14, 2.7.4.25), encoded by MCX4269280.1 or MCX4269998.1.
- ATP + CDP => ADP + CTP in the cytosol. ATP:CDP phosphotransferase (EC 2.7.4.6), no gene assigned.
- trdrd + CTP => trdox + H2O + dCTP in the cytosol. 2'-Deoxyuridine 5'-triphosphate:oxydized-thioredoxin 2'-oxidoreductase (EC 1.17.4.2), encoded by MCX4268386.1.
- dCTP + Cytidine <=> CMP + H+ + dCDP in the cytosol. dCTP:cytidine 5'-phosphotransferase (EC 2.7.1.48), encoded by MCX4267064.1 or MCX4267469.1 or MCX4270023.1.
- dCMP + ATP + H+ <=> dCDP + ADP in the cytosol. ATP:dCMP phosphotransferase (EC 2.7.4.14, 2.7.4.25), encoded by MCX4269280.1 or MCX4269998.1.
- Uridine + dCTP <=> H+ + UMP + dCDP in the cytosol. dCTP:uridine 5'-phosphotransferase (EC 2.7.1.48), encoded by MCX4267064.1 or MCX4267469.1 or MCX4270023.1.
- dATP + Uridine <=> dADP + H+ + UMP in the cytosol. dATP:uridine 5'-phosphotransferase (EC 2.7.1.48), encoded by MCX4267064.1 or MCX4267469.1 or MCX4270023.1.
- H2O + UMP => Phosphate + Uridine in the cytosol. Uridine 5'-monophosphate phosphohydrolase (EC 3.1.3.5), encoded by MCX4269098.1.
- Uridine + TTP => H+ + UMP + dTDP in the cytosol. dTTP:uridine 5'-phosphotransferase (EC 2.7.1.48), encoded by MCX4267064.1 or MCX4267469.1 or MCX4270023.1.
- dGTP + Uridine <=> H+ + UMP + dGDP in the cytosol. dGTP:uridine 5'-phosphotransferase (EC 2.7.1.48), encoded by MCX4267064.1 or MCX4267469.1 or MCX4270023.1.
- ATP + H+ + UMP <=> ADP + UDP in the cytosol. ATP:UMP phosphotransferase (EC 2.7.4.14, 2.7.4.22, 2.7.4.4), encoded by MCX4269397.1.
- Uridine + dUTP <=> H+ + UMP + dUDP in the cytosol. dUTP:uridine 5'-phosphotransferase (EC 2.7.1.48), encoded by MCX4267064.1 or MCX4267469.1 or MCX4270023.1.
- ITP + Uridine <=> H+ + IDP + UMP in the cytosol. ITP:uridine 5'-phosphotransferase (EC 2.7.1.48), encoded by MCX4267064.1.
- ITP + Cytidine <=> IDP + CMP + H+ in the cytosol. ITP:cytidine 5'-phosphotransferase (EC 2.7.1.48), encoded by MCX4267064.1.
- dUTP + Cytidine <=> dUDP + CMP + H+ in the cytosol. dUTP:cytidine 5'-phosphotransferase (EC 2.7.1.48), encoded by MCX4267064.1 or MCX4267469.1 or MCX4270023.1.
- dGTP + Cytidine <=> CMP + H+ + dGDP in the cytosol. dGTP:cytidine 5'-phosphotransferase (EC 2.7.1.48), encoded by MCX4267064.1 or MCX4267469.1 or MCX4270023.1.
- UTP + Uridine => UDP + H+ + UMP in the cytosol. UTP:uridine 5'-phosphotransferase (EC 2.7.1.48), encoded by MCX4267064.1 or MCX4267469.1 or MCX4270023.1.
- Phosphate + Uridine <=> Uracil + Ribose 1-phosphate in the cytosol. Uridine:phosphate alpha-D-ribosyltransferase (EC 2.4.2.2, 2.4.2.3), encoded by MCX4268793.1 or MCX4269477.1.
- Uracil + PRPP => PPi + H+ + UMP in the cytosol. UMP:diphosphate phospho-alpha-D-ribosyltransferase (EC 2.4.2.9), encoded by MCX4268662.1.
- Phosphate + Deoxyuridine <=> Uracil + deoxyribose-1-phosphate in the cytosol. deoxyuridine:orthophosphate 2-deoxy-D-ribosyltransferase (EC 2.4.2.1, 2.4.2.23, 2.4.2.3), encoded by MCX4269477.1 or MCX4270037.1.
- Thymidine + Phosphate <=> Thymine + deoxyribose-1-phosphate in the cytosol. thymidine:phosphate deoxy-alpha-D-ribosyltransferase (EC 2.4.2.2, 2.4.2.4), encoded by MCX4269477.1.
- Phosphate + Cytidine <=> Cytosine + Ribose 1-phosphate in the cytosol. Cytidine:orthophosphate alpha-D-ribosyltransferase (EC 2.4.2.2), encoded by MCX4269477.1.
- GTP + Uridine => GDP + H+ + UMP in the cytosol. GTP:uridine 5'-phosphotransferase (EC 2.7.1.48), encoded by MCX4267064.1.
- ATP + Uridine => ADP + H+ + UMP in the cytosol. ATP:uridine 5'-phosphotransferase (EC 2.7.1.48), encoded by MCX4267064.1.
- dATP + Cytidine <=> CMP + H+ + dADP in the cytosol. dATP:cytidine 5'-phosphotransferase (EC 2.7.1.48), encoded by MCX4267064.1 or MCX4267469.1 or MCX4270023.1.
- NADPH + H+ + trdox <=> NADP + trdrd in the cytosol. NADPH:oxidized-thioredoxin oxidoreductase (EC 1.6.4.5, 1.8.1.9), encoded by MCX4267561.1.
- UTP + trdrd => H2O + dUTP + trdox in the cytosol. 2'-Deoxyuridine 5'-triphosphate:oxydized-thioredoxin 2'-oxidoreductase (EC 1.17.4.2), encoded by MCX4268386.1.
- H2O + dUTP => PPi + 2 H+ + dUMP in the cytosol. dUTP nucleotidohydrolase (EC 3.6.1.19, 3.6.1.23), encoded by MCX4268256.1.
- H2O + dUMP => Phosphate + Deoxyuridine in the cytosol. 2'-Deoxyuridine 5'-monophosphate phosphohydrolase (EC 3.1.3.5), encoded by MCX4269098.1.
- Deoxyuridine + ATP => ADP + H+ + dUMP in the cytosol. ATP:deoxyuridine 5'-phosphotransferase (EC 2.7.1.21), encoded by MCX4270343.1.
- S-Dihydroorotate + H2O <=> N-Carbamoyl-L-aspartate + H+ in the cytosol. (S)-Dihydroorotate amidohydrolase (EC 3.5.2.3), encoded by MCX4267379.1.
- H2O + CMP => Phosphate + Cytidine in the cytosol. Cytidine-5'-monophosphate phosphohydrolase (EC 3.1.3.5, 3.1.3.91), encoded by MCX4269098.1.
- GTP + Cytidine => GDP + CMP + H+ in the cytosol. GTP:cytidine 5'-phosphotransferase (EC 2.7.1.-, 2.7.1.48), encoded by MCX4267064.1.
- TTP + Cytidine => CMP + H+ + dTDP in the cytosol. dTTP:cytidine 5'-phosphotransferase (EC 2.7.1.48), encoded by MCX4267064.1 or MCX4267469.1 or MCX4270023.1.
- ATP + Cytidine => ADP + CMP + H+ in the cytosol. ATP:cytidine 5'-phosphotransferase (EC 2.7.1.-, 2.7.1.213, 2.7.1.48), encoded by MCX4267064.1.
- UTP + Cytidine => UDP + CMP + H+ in the cytosol. UTP:cytidine 5'-phosphotransferase (EC 2.7.1.48), encoded by MCX4267064.1.
- H2O + H+ + Cytidine => NH3 + Uridine in the cytosol. Cytidine aminohydrolase (EC 3.5.4.5), encoded by MCX4267694.1.
- UppppU + H2O => UTP + H+ + UMP in the cytosol. P1,P4-bis(5'-uridyl)-tetraphosphate uridylohydrolase (EC 3.6.1.17), encoded by MCX4267795.1.
- H2O + ATP + L-Glutamine + UTP => ADP + Phosphate + L-Glutamate + CTP + 2 H+ in the cytosol. UTP:L-glutamine amido-ligase (ADP-forming) (EC 6.3.4.2), encoded by MCX4267354.1.
- ATP + NH3 + UTP => ADP + Phosphate + CTP + 2 H+ in the cytosol. UTP:ammonia ligase(ADP-forming) (EC 6.3.4.2), encoded by MCX4267354.1.
- H2O + 2 ATP + L-Glutamine + H2CO3 => 2 ADP + Phosphate + L-Glutamate + 2 H+ + Carbamoylphosphate in the cytosol. hydrogen-carbonate:L-glutamine amido-ligase (ADP-forming, carbamate-phosphorylating) (EC 6.3.5.5), encoded by (MCX4269418.1 or MCX4267440.1) and MCX4269417.1.
- L-Aspartate + Carbamoylphosphate => Phosphate + H+ + N-Carbamoyl-L-aspartate in the cytosol. Carbamoyl-phosphate:L-aspartate carbamoyltransferase (EC 2.1.3.2), encoded by MCX4268258.1 or MCX4268257.1.
- NAD + S-Dihydroorotate <=> NADH + H+ + Orotate in the cytosol. (S)-dihydroorotate:NAD+ oxidoreductase (EC 1.3.1.14, 1.3.3.2), encoded by MCX4269762.1 or MCX4269761.1.
- Orotate + PRPP => PPi + H+ + Orotidylic acid in the cytosol. Orotidine-5'-phosphate:diphosphate phospho-alpha-D-ribosyl-transferase (EC 2.4.2.10), encoded by MCX4269763.1.
- Orotidylic acid + H+ => UMP + CO2 in the cytosol. orotidine-5'-phosphate carboxy-lyase (UMP-forming) (EC 4.1.1.23), encoded by MCX4269760.1.
- ATP + UDP => ADP + UTP in the cytosol. ATP:UDP phosphotransferase (EC 2.7.4.6), no gene assigned.
- H2O + dCMP => Deoxycytidine + Phosphate in the cytosol. 2'-Deoxycytidine 5'-monophosphate phosphohydrolase (EC 3.1.3.-, 3.1.3.5), encoded by MCX4269098.1.
- H2O + H+ + Deoxycytidine => NH3 + Deoxyuridine in the cytosol. Deoxycytidine aminohydrolase (EC 3.5.4.14, 3.5.4.5), encoded by MCX4267694.1.
- ATP + Deoxycytidine => ADP + H+ + dCMP in the cytosol. ATP:deoxycitidine 5'-phosphotransferase (EC 2.7.1.145, 2.7.1.74), no gene assigned.
- H2O + H+ + dCMP => dUMP + NH3 in the cytosol. dCMP aminohydrolase (EC 3.5.4.12), encoded by MCX4268663.1 or MCX4267557.1 or MCX4267558.1.
- dTMP + H2O => Phosphate + Thymidine in the cytosol. Thymidylate 5'-phosphohydrolase (EC 3.1.3.35, 3.1.3.5), encoded by MCX4269098.1.
- ATP + Thymidine => ADP + H+ + dTMP in the cytosol. ATP:thymidine 5'-phosphotransferase (EC 2.7.1.21), encoded by MCX4270343.1.

Genes: MCX4269280.1, MCX4269998.1, MCX4267064.1, MCX4267469.1, MCX4270023.1, MCX4269098.1, MCX4268386.1, MCX4269760.1, MCX4268663.1, MCX4267557.1, MCX4267558.1, MCX4269763.1, MCX4267379.1, MCX4269477.1, MCX4270343.1, MCX4268662.1, MCX4267354.1, MCX4268258.1, MCX4268257.1, MCX4267795.1, MCX4269418.1, MCX4267440.1, MCX4269417.1, MCX4268793.1, MCX4269762.1, MCX4269761.1, MCX4267694.1, MCX4269397.1, MCX4270037.1, MCX4268256.1, MCX4267561.1